Lactobacillus plantarum strain RI-011 (Tjmoutinho/Lactobacillus): Atrazine degradation
Organism: Lactiplantibacillus plantarum
4 reactions and 3 genes.
The model file names no subsystems; reactions are grouped by the subsystem or pathway that their identifiers have in BiGG, VMH, KEGG or MetaCyc, so a group may be only a fragment of its pathway.

1. rxn04779, EC 3.5.4.-
   H2O + H+ + Cyromazine ⇌ NH3 + N-Cyclopropylammeline  (cytosol)
   Genes: 1590_._360_._peg_._2894

2. rxn04780, EC 3.5.4.-
   H2O + H+ + N-Cyclopropylammeline ⇌ NH3 + N-Cyclopropylammelide  (cytosol)
   Genes: 1590_._360_._peg_._2894

3. rxn04781, EC 3.5.4.-
   H2O + H+ + N-Cyclopropylammelide ⇌ Cyanuric acid + Cyclopropylamine  (cytosol)
   Genes: 1590_._360_._peg_._2894

4. biuret amidohydrolase, EC 3.5.1.84
   H2O + Biuret ⇌ NH3 + Allophanate  (cytosol)
   Genes: 1590_._360_._peg_._1438 or 1590_._360_._peg_._985

Genes: 1590_._360_._peg_._2894, 1590_._360_._peg_._1438, 1590_._360_._peg_._985